# Metabolic pathways - Fusobacterium canifelinum (part 1 of 4)
KEGG pathway fci01100
Organism: Fusobacterium canifelinum (Prokaryotes > Bacteria > Fusobacteriota > Fusobacterium)
Projected from a reference pathway through KEGG orthologs, so not all of it need apply to this organism.
Class: Pathway map

Fatty acid biosynthesis, elongation (module M00083, complete in this genome):
Step 1: Acetyl-[acyl-carrier protein] + Malonyl-[acyl-carrier protein] <=> Acetoacetyl-[acp]. Acetyl-[acyl-carrier protein] + Malonyl-[acyl-carrier protein] <=> Acetoacetyl-[acp] + CO2 + Acyl-carrier protein (R04355, EC 2.3.1.179). Catalysed by 3-oxoacyl-[acyl-carrier-protein] synthase II: fabF (I6I83_03485).
Step 2: Acetoacetyl-[acp] <=> (3R)-3-Hydroxybutanoyl-[acyl-carrier protein]. (3R)-3-Hydroxybutanoyl-[acyl-carrier protein] + NADP+ <=> Acetoacetyl-[acp] + NADPH + H+ (R04533, EC 1.1.1.100). Catalysed by 3-oxoacyl-[acyl-carrier protein] reductase: fabG (I6I83_09270).
Step 3: (3R)-3-Hydroxybutanoyl-[acyl-carrier protein] <=> But-2-enoyl-[acyl-carrier protein]. (3R)-3-Hydroxybutanoyl-[acyl-carrier protein] <=> But-2-enoyl-[acyl-carrier protein] + H2O (R04428, EC 4.2.1.59). Catalysed by 3-hydroxyacyl-[acyl-carrier-protein] dehydratase: fabZ (I6I83_08805).
Step 4: But-2-enoyl-[acyl-carrier protein] <=> Butyryl-[acp]. Butyryl-[acp] + NAD+ <=> But-2-enoyl-[acyl-carrier protein] + NADH + H+ (R04429, EC 1.3.1.9). Catalysed by enoyl-[acyl-carrier protein] reductase II: I6I83_03625.
Step 5: Butyryl-[acp] + Malonyl-[acyl-carrier protein] <=> 3-Oxohexanoyl-[acp]. Butyryl-[acp] + Malonyl-[acyl-carrier protein] <=> 3-Oxohexanoyl-[acp] + CO2 + Acyl-carrier protein (R04952, EC 2.3.1.179). Catalysed by 3-oxoacyl-[acyl-carrier-protein] synthase II: fabF.
Step 6: 3-Oxohexanoyl-[acp] <=> (3R)-3-Hydroxyhexanoyl-[acyl-carrier protein]. (3R)-3-Hydroxyhexanoyl-[acyl-carrier protein] + NADP+ <=> 3-Oxohexanoyl-[acp] + NADPH + H+ (R04953, EC 1.1.1.100). Catalysed by 3-oxoacyl-[acyl-carrier protein] reductase: fabG.
Step 7: (3R)-3-Hydroxyhexanoyl-[acyl-carrier protein] <=> trans-Hex-2-enoyl-[acp]. (3R)-3-Hydroxyhexanoyl-[acyl-carrier protein] <=> trans-Hex-2-enoyl-[acp] + H2O (R04954, EC 4.2.1.59). Catalysed by 3-hydroxyacyl-[acyl-carrier-protein] dehydratase: fabZ.
Step 8: trans-Hex-2-enoyl-[acp] <=> Hexanoyl-[acp]. Hexanoyl-[acp] + NAD+ <=> trans-Hex-2-enoyl-[acp] + NADH + H+ (R04955, EC 1.3.1.9). Catalysed by enoyl-[acyl-carrier protein] reductase II: I6I83_03625.
Step 9: Hexanoyl-[acp] + Malonyl-[acyl-carrier protein] <=> 3-Oxooctanoyl-[acp]. Hexanoyl-[acp] + Malonyl-[acyl-carrier protein] <=> 3-Oxooctanoyl-[acp] + CO2 + Acyl-carrier protein (R04957, EC 2.3.1.179). Catalysed by 3-oxoacyl-[acyl-carrier-protein] synthase II: fabF.
Step 10: 3-Oxooctanoyl-[acp] <=> (3R)-3-Hydroxyoctanoyl-[acyl-carrier protein]. (3R)-3-Hydroxyoctanoyl-[acyl-carrier protein] + NADP+ <=> 3-Oxooctanoyl-[acp] + NADPH + H+ (R04536, EC 1.1.1.100). Catalysed by 3-oxoacyl-[acyl-carrier protein] reductase: fabG.
Step 11: (3R)-3-Hydroxyoctanoyl-[acyl-carrier protein] <=> trans-Oct-2-enoyl-[acp]. (3R)-3-Hydroxyoctanoyl-[acyl-carrier protein] <=> trans-Oct-2-enoyl-[acp] + H2O (R04537, EC 4.2.1.59). Catalysed by 3-hydroxyacyl-[acyl-carrier-protein] dehydratase: fabZ.
Step 12: trans-Oct-2-enoyl-[acp] <=> Octanoyl-[acp]. Octanoyl-[acp] + NAD+ <=> trans-Oct-2-enoyl-[acp] + NADH + H+ (R04958, EC 1.3.1.9). Catalysed by enoyl-[acyl-carrier protein] reductase II: I6I83_03625.
Step 13: Octanoyl-[acp] + Malonyl-[acyl-carrier protein] <=> 3-Oxodecanoyl-[acp]. Octanoyl-[acp] + Malonyl-[acyl-carrier protein] <=> 3-Oxodecanoyl-[acp] + CO2 + Acyl-carrier protein (R04960, EC 2.3.1.179). Catalysed by 3-oxoacyl-[acyl-carrier-protein] synthase II: fabF.
Step 14: 3-Oxodecanoyl-[acp] <=> (3R)-3-Hydroxydecanoyl-[acyl-carrier protein]. (3R)-3-Hydroxydecanoyl-[acyl-carrier protein] + NADP+ <=> 3-Oxodecanoyl-[acp] + NADPH (R04534, EC 1.1.1.100). Catalysed by 3-oxoacyl-[acyl-carrier protein] reductase: fabG.
Step 15: (3R)-3-Hydroxydecanoyl-[acyl-carrier protein] <=> trans-Dec-2-enoyl-[acp]. (3R)-3-Hydroxydecanoyl-[acyl-carrier protein] <=> trans-Dec-2-enoyl-[acp] + H2O (R04535, EC 4.2.1.59). Catalysed by 3-hydroxyacyl-[acyl-carrier-protein] dehydratase: fabZ.
Step 16: trans-Dec-2-enoyl-[acp] <=> Decanoyl-[acp]. Decanoyl-[acp] + NAD+ <=> trans-Dec-2-enoyl-[acp] + NADH + H+ (R04961, EC 1.3.1.9). Catalysed by enoyl-[acyl-carrier protein] reductase II: I6I83_03625.
Step 17: Decanoyl-[acp] + Malonyl-[acyl-carrier protein] <=> 3-Oxododecanoyl-[acp]. Decanoyl-[acp] + Malonyl-[acyl-carrier protein] <=> 3-Oxododecanoyl-[acp] + CO2 + Acyl-carrier protein (R04963, EC 2.3.1.179). Catalysed by 3-oxoacyl-[acyl-carrier-protein] synthase II: fabF.
Step 18: 3-Oxododecanoyl-[acp] <=> (3R)-3-Hydroxydodecanoyl-[acyl-carrier protein]. (3R)-3-Hydroxydodecanoyl-[acyl-carrier protein] + NADP+ <=> 3-Oxododecanoyl-[acp] + NADPH + H+ (R04964, EC 1.1.1.100). Catalysed by 3-oxoacyl-[acyl-carrier protein] reductase: fabG.
Step 19: (3R)-3-Hydroxydodecanoyl-[acyl-carrier protein] <=> trans-Dodec-2-enoyl-[acp]. (3R)-3-Hydroxydodecanoyl-[acyl-carrier protein] <=> trans-Dodec-2-enoyl-[acp] + H2O (R04965, EC 4.2.1.59). Catalysed by 3-hydroxyacyl-[acyl-carrier-protein] dehydratase: fabZ.
Step 20: trans-Dodec-2-enoyl-[acp] <=> Dodecanoyl-[acyl-carrier protein]. Dodecanoyl-[acyl-carrier protein] + NAD+ <=> trans-Dodec-2-enoyl-[acp] + NADH + H+ (R04724, EC 1.3.1.9). Catalysed by enoyl-[acyl-carrier protein] reductase II: I6I83_03625.
Step 21: Dodecanoyl-[acyl-carrier protein] + Malonyl-[acyl-carrier protein] <=> 3-Oxotetradecanoyl-[acp]. Dodecanoyl-[acyl-carrier protein] + Malonyl-[acyl-carrier protein] <=> 3-Oxotetradecanoyl-[acp] + CO2 + Acyl-carrier protein (R04726, EC 2.3.1.179). Catalysed by 3-oxoacyl-[acyl-carrier-protein] synthase II: fabF.
Step 22: 3-Oxotetradecanoyl-[acp] <=> (3R)-3-Hydroxytetradecanoyl-[acyl-carrier protein]. (3R)-3-Hydroxytetradecanoyl-[acyl-carrier protein] + NADP+ <=> 3-Oxotetradecanoyl-[acp] + NADPH + H+ (R04566, EC 1.1.1.100). Catalysed by 3-oxoacyl-[acyl-carrier protein] reductase: fabG.
Step 23: (3R)-3-Hydroxytetradecanoyl-[acyl-carrier protein] <=> trans-Tetradec-2-enoyl-[acp]. (3R)-3-Hydroxytetradecanoyl-[acyl-carrier protein] <=> trans-Tetradec-2-enoyl-[acp] + H2O (R04568, EC 4.2.1.59). Catalysed by 3-hydroxyacyl-[acyl-carrier-protein] dehydratase: fabZ.
Step 24: trans-Tetradec-2-enoyl-[acp] <=> Tetradecanoyl-[acp]. Tetradecanoyl-[acp] + NAD+ <=> trans-Tetradec-2-enoyl-[acp] + NADH + H+ (R04966, EC 1.3.1.9). Catalysed by enoyl-[acyl-carrier protein] reductase II: I6I83_03625.
Step 25: Tetradecanoyl-[acp] + Malonyl-[acyl-carrier protein] <=> 3-Oxohexadecanoyl-[acp]. Tetradecanoyl-[acp] + Malonyl-[acyl-carrier protein] <=> 3-Oxohexadecanoyl-[acp] + CO2 + Acyl-carrier protein (R04968, EC 2.3.1.179). Catalysed by 3-oxoacyl-[acyl-carrier-protein] synthase II: fabF.
Step 26: 3-Oxohexadecanoyl-[acp] <=> (3R)-3-Hydroxypalmitoyl-[acyl-carrier protein]. (3R)-3-Hydroxypalmitoyl-[acyl-carrier protein] + NADP+ <=> 3-Oxohexadecanoyl-[acp] + NADPH + H+ (R04543, EC 1.1.1.100). Catalysed by 3-oxoacyl-[acyl-carrier protein] reductase: fabG.
Step 27: (3R)-3-Hydroxypalmitoyl-[acyl-carrier protein] <=> trans-Hexadec-2-enoyl-[acp]. (3R)-3-Hydroxypalmitoyl-[acyl-carrier protein] <=> trans-Hexadec-2-enoyl-[acp] + H2O (R04544, EC 4.2.1.59). Catalysed by 3-hydroxyacyl-[acyl-carrier-protein] dehydratase: fabZ.
Step 28: trans-Hexadec-2-enoyl-[acp] <=> Hexadecanoyl-[acp]. Hexadecanoyl-[acp] + NAD+ <=> trans-Hexadec-2-enoyl-[acp] + NADH + H+ (R04969, EC 1.3.1.9). Catalysed by enoyl-[acyl-carrier protein] reductase II: I6I83_03625.

Cobalamin biosynthesis, anaerobic, uroporphyrinogen III => sirohydrochlorin => cobyrinate a,c-diamide (module M00924, complete in this genome):
Step 1: Uroporphyrinogen III <=> Precorrin 2. 2 S-Adenosyl-L-methionine + Uroporphyrinogen III <=> 2 S-Adenosyl-L-homocysteine + Precorrin 2 (R03194, EC 2.1.1.107). Catalysed by uroporphyrinogen III methyltransferase / synthase: cobA (I6I83_08555).
Step 2: Precorrin 2 <=> Sirohydrochlorin. Precorrin 2 + NAD+ <=> Sirohydrochlorin + NADH + H+ (R03947, EC 1.3.1.76). Catalysed by precorrin-2 dehydrogenase: I6I83_09045.
Step 3: Sirohydrochlorin <=> Cobalt-sirohydrochlorin. Sirohydrochlorin + Cobalt ion <=> Cobalt-sirohydrochlorin + 2 H+ (R05807, EC 4.99.1.3). Catalysed by sirohydrochlorin cobaltochelatase: I6I83_05270.
Step 4: Cobalt-sirohydrochlorin <=> Cobalt-factor III. Cobalt-sirohydrochlorin + S-Adenosyl-L-methionine <=> Cobalt-factor III + S-Adenosyl-L-homocysteine (R05808, EC 2.1.1.151). Catalysed by precorrin-2/cobalt-factor-2 C20-methyltransferase: cobI (I6I83_06855).
Step 5: Cobalt-factor III <=> Cobalt-precorrin 4. S-Adenosyl-L-methionine + Cobalt-factor III + Reduced acceptor <=> S-Adenosyl-L-homocysteine + Cobalt-precorrin 4 + Acceptor (R11580, EC 2.1.1.272). Catalysed by precorrin-3B C17-methyltransferase / cobalt-factor III methyltransferase: cobJ (I6I83_06910).
Step 6: Cobalt-precorrin 4 <=> Cobalt-precorrin 5A. Cobalt-precorrin 4 + S-Adenosyl-L-methionine <=> Cobalt-precorrin 5A + S-Adenosyl-L-homocysteine (R05810, EC 2.1.1.271). Catalysed by precorrin-4/cobalt-precorrin-4 C11-methyltransferase: cobM (I6I83_06865).
Step 7: Cobalt-precorrin 5A <=> Cobalt-precorrin 5B. Cobalt-precorrin 5A + H2O <=> Cobalt-precorrin 5B + Acetaldehyde (R07772, EC 3.7.1.12). Catalysed by cobalt-precorrin 5A hydrolase: cbiG (I6I83_06905).
Step 8: Cobalt-precorrin 5B <=> Cobalt-precorrin 6. Cobalt-precorrin 5B + S-Adenosyl-L-methionine <=> Cobalt-precorrin 6 + S-Adenosyl-L-homocysteine (R07773, EC 2.1.1.195). Catalysed by cobalt-precorrin-5B (C1)-methyltransferase: cbiD (I6I83_06815).
Step 9: Cobalt-precorrin 6 <=> Cobalt-dihydro-precorrin 6. Cobalt-precorrin 6 + NADH + H+ <=> Cobalt-dihydro-precorrin 6 + NAD+ (R05812, EC 1.3.1.106). Catalysed by precorrin-6A/cobalt-precorrin-6A reductase: cobK (I6I83_06915).
Step 10: Cobalt-dihydro-precorrin 6 <=> Cobalt-precorrin 7. Cobalt-dihydro-precorrin 6 + S-Adenosyl-L-methionine <=> Cobalt-precorrin 7 + S-Adenosyl-L-homocysteine + CO2 (R07774, EC 2.1.1.196). Catalysed by cobalt-precorrin-6B (C15)-methyltransferase: cbiT (I6I83_06830).
Step 11: Cobalt-precorrin 7 <=> Cobalt-precorrin 8. Cobalt-precorrin 7 + S-Adenosyl-L-methionine <=> Cobalt-precorrin 8 + S-Adenosyl-L-homocysteine (R07775, EC 2.1.1.289). Catalysed by cobalt-precorrin-7 (C5)-methyltransferase: cbiE (I6I83_06820).
Step 12: Cobalt-precorrin 8 <=> Cobyrinate (R05814, EC 5.4.99.60). Catalysed by precorrin-8X/cobalt-precorrin-8 methylmutase: I6I83_06800.
Step 13: Cobyrinate <=> Cob(II)yrinate a,c diamide. Cobyrinate + 2 L-Glutamine + 2 ATP + 2 H2O <=> Cob(II)yrinate a,c diamide + 2 L-Glutamate + 2 ADP + 2 Orthophosphate (R05815, EC 6.3.5.11). Catalysed by cobyrinic acid a,c-diamide synthase: I6I83_06790.

Valine/isoleucine biosynthesis, pyruvate => valine / 2-oxobutanoate => isoleucine (module M00019, complete in this genome):
Step 1: Pyruvate <=> (S)-2-Acetolactate. (S)-2-Acetolactate + CO2 <=> 2 Pyruvate (R00226, EC 2.2.1.6). Catalysed by acetolactate synthase I/II/III large subunit: ilvB (I6I83_01260), I6I83_03350; acetolactate synthase I/III small subunit: ilvN (I6I83_01255).
Step 2: (S)-2-Acetolactate <=> 3-Hydroxy-3-methyl-2-oxobutanoic acid (R05071, EC 1.1.1.86). Catalysed by ketol-acid reductoisomerase: ilvC (I6I83_01245).
Step 3: 3-Hydroxy-3-methyl-2-oxobutanoic acid => (R)-2,3-Dihydroxy-3-methylbutanoate. (R)-2,3-Dihydroxy-3-methylbutanoate + NADP+ <=> 3-Hydroxy-3-methyl-2-oxobutanoic acid + NADPH + H+ (R04440, EC 1.1.1.86). Catalysed by ketol-acid reductoisomerase: ilvC.
Alternative to steps 2-3: (S)-2-Acetolactate => (R)-2,3-Dihydroxy-3-methylbutanoate. (R)-2,3-Dihydroxy-3-methylbutanoate + NADP+ <=> (S)-2-Acetolactate + NADPH + H+ (R04439, EC 1.1.1.86). Catalysed by ketol-acid reductoisomerase: ilvC.
Step 4: (R)-2,3-Dihydroxy-3-methylbutanoate <=> 3-Methyl-2-oxobutanoic acid. (R)-2,3-Dihydroxy-3-methylbutanoate <=> 3-Methyl-2-oxobutanoic acid + H2O (R04441, EC 4.2.1.9). Catalysed by dihydroxy-acid dehydratase: ilvD (I6I83_01270).
Step 5: 3-Methyl-2-oxobutanoic acid <=> L-Valine. L-Valine + 2-Oxoglutarate <=> 3-Methyl-2-oxobutanoic acid + L-Glutamate (R01214, EC 2.6.1.42). Catalysed by branched-chain amino acid aminotransferase: I6I83_04670.
Step 6: New starting compound: 2-Oxobutanoate <=> (S)-2-Aceto-2-hydroxybutanoate. Pyruvate + 2-Oxobutanoate <=> (S)-2-Aceto-2-hydroxybutanoate + CO2 (R08648, EC 2.2.1.6). Catalysed by acetolactate synthase I/II/III large subunit: ilvB, I6I83_03350; acetolactate synthase I/III small subunit: ilvN.
Step 7: (S)-2-Aceto-2-hydroxybutanoate <=> (R)-3-Hydroxy-3-methyl-2-oxopentanoate (R05069, EC 1.1.1.86). Catalysed by ketol-acid reductoisomerase: ilvC.
Step 8: (R)-3-Hydroxy-3-methyl-2-oxopentanoate => (R)-2,3-Dihydroxy-3-methylpentanoate. (R)-2,3-Dihydroxy-3-methylpentanoate + NADP+ <=> (R)-3-Hydroxy-3-methyl-2-oxopentanoate + NADPH + H+ (R05068, EC 1.1.1.86). Catalysed by ketol-acid reductoisomerase: ilvC.
Step 9: (R)-2,3-Dihydroxy-3-methylpentanoate <=> (S)-3-Methyl-2-oxopentanoic acid. (R)-2,3-Dihydroxy-3-methylpentanoate <=> (S)-3-Methyl-2-oxopentanoic acid + H2O (R05070, EC 4.2.1.9). Catalysed by dihydroxy-acid dehydratase: ilvD.
Step 10: (S)-3-Methyl-2-oxopentanoic acid <=> L-Isoleucine. L-Isoleucine + 2-Oxoglutarate <=> (S)-3-Methyl-2-oxopentanoic acid + L-Glutamate (R02199, EC 2.6.1.42). Catalysed by branched-chain amino acid aminotransferase: I6I83_04670.

Glycolysis (Embden-Meyerhof pathway), glucose => pyruvate (module M00001, complete in this genome):
Step 1: alpha-D-Glucose <=> alpha-D-Glucose 6-phosphate. ATP + alpha-D-Glucose <=> ADP + alpha-D-Glucose 6-phosphate (R01786, EC 2.7.1.2). Catalysed by glucokinase: I6I83_05710.
Step 2: alpha-D-Glucose 6-phosphate <=> D-Fructose 6-phosphate (R13199, EC 5.3.1.9). Catalysed by glucose-6-phosphate isomerase: I6I83_00645.
Step 3: D-Fructose 6-phosphate <=> D-Fructose 1,6-bisphosphate. ATP + D-Fructose 6-phosphate <=> ADP + D-Fructose 1,6-bisphosphate (R00756, EC 2.7.1.11). Catalysed by 6-phosphofructokinase 1: pfkA (I6I83_09650).
Step 4: D-Fructose 1,6-bisphosphate <=> Glycerone phosphate + D-Glyceraldehyde 3-phosphate (R01068, EC 4.1.2.13). Catalysed by fructose-bisphosphate aldolase, class I: I6I83_04495.
Step 5: Glycerone phosphate <=> D-Glyceraldehyde 3-phosphate. D-Glyceraldehyde 3-phosphate <=> Glycerone phosphate (R01015, EC 5.3.1.1). Catalysed by triosephosphate isomerase (TIM): I6I83_09825.
Step 6: D-Glyceraldehyde 3-phosphate <=> 3-Phospho-D-glyceroyl phosphate. D-Glyceraldehyde 3-phosphate + Orthophosphate + NAD+ <=> 3-Phospho-D-glyceroyl phosphate + NADH + H+ (R01061, EC 1.2.1.12). Catalysed by glyceraldehyde 3-phosphate dehydrogenase (phosphorylating): gap (I6I83_08510).
Step 7: 3-Phospho-D-glyceroyl phosphate <=> 3-Phospho-D-glycerate. ATP + 3-Phospho-D-glycerate <=> ADP + 3-Phospho-D-glyceroyl phosphate (R01512, EC 2.7.2.3). Catalysed by phosphoglycerate kinase: I6I83_08500.
Step 8: 3-Phospho-D-glycerate <=> 2-Phospho-D-glycerate. 2-Phospho-D-glycerate <=> 3-Phospho-D-glycerate (R01518, EC 5.4.2.11). Catalysed by 2,3-bisphosphoglycerate-dependent phosphoglycerate mutase: gpmA (I6I83_07990).
Step 9: 2-Phospho-D-glycerate <=> Phosphoenolpyruvate. 2-Phospho-D-glycerate <=> Phosphoenolpyruvate + H2O (R00658, EC 4.2.1.11). Catalysed by enolase 1/2/3: eno (I6I83_02120).
Step 10: Phosphoenolpyruvate <=> Pyruvate. ATP + Pyruvate <=> ADP + Phosphoenolpyruvate (R00200, EC 2.7.1.40). Catalysed by pyruvate kinase: pykF (I6I83_02115).

Cobalamin biosynthesis, cobyrinate a,c-diamide => cobalamin (module M00122, complete in this genome):
Step 1: Cob(II)yrinate a,c diamide <=> Adenosyl cobyrinate a,c diamide. 2 ATP + 2 Cob(II)yrinate a,c diamide + [Reduced NADPH---hemoprotein reductase] <=> 2 Triphosphate + 2 Adenosyl cobyrinate a,c diamide + [Oxidized NADPH---hemoprotein reductase] (R12184, EC 2.5.1.17). Catalysed by cob(I)alamin adenosyltransferase: I6I83_05055; cob(I)alamin adenosyltransferase: I6I83_01975.
Step 2: Adenosyl cobyrinate a,c diamide <=> Adenosyl cobyrinate hexaamide. Adenosyl cobyrinate a,c diamide + 4 L-Glutamine + 4 ATP + 4 H2O <=> Adenosyl cobyrinate hexaamide + 4 L-Glutamate + 4 Orthophosphate + 4 ADP (R05225, EC 6.3.5.10). Catalysed by adenosylcobyric acid synthase: I6I83_00740, I6I83_06765.
Step 3: Adenosyl cobyrinate hexaamide <=> Adenosyl cobinamide. ATP + Adenosyl cobyrinate hexaamide + (R)-1-Aminopropan-2-ol <=> ADP + Orthophosphate + Adenosyl cobinamide (R07302, EC 6.3.1.10). Catalysed by adenosylcobinamide-phosphate synthase: cobD (I6I83_06775).
Step 4: Adenosyl cobinamide <=> Adenosyl cobinamide phosphate. Adenosyl cobinamide + ATP <=> Adenosyl cobinamide phosphate + ADP (R05221, EC 2.7.1.156). Catalysed by adenosylcobinamide kinase / adenosylcobinamide-phosphate guanylyltransferase: cobU (I6I83_07120). Alternatively: Adenosyl cobinamide + GTP <=> Adenosyl cobinamide phosphate + GDP (R06558, EC 2.7.1.156). Catalysed by adenosylcobinamide kinase / adenosylcobinamide-phosphate guanylyltransferase: cobU.
Alternative to steps 3-4: Adenosyl cobyrinate hexaamide <=> Adenosyl cobinamide phosphate. Adenosyl cobyrinate hexaamide + D-1-Aminopropan-2-ol O-phosphate + ATP <=> Adenosyl cobinamide phosphate + ADP + Orthophosphate (R06529, EC 6.3.1.10). Catalysed by adenosylcobinamide-phosphate synthase: cobD.
Step 5: Adenosyl cobinamide phosphate <=> Adenosine-GDP-cobinamide. Adenosyl cobinamide phosphate + GTP <=> Adenosine-GDP-cobinamide + Diphosphate (R05222, EC 2.7.7.62). Catalysed by adenosylcobinamide kinase / adenosylcobinamide-phosphate guanylyltransferase: cobU.
Step 6: New starting compound: Dimethylbenzimidazole <=> N1-(5-Phospho-alpha-D-ribosyl)-5,6-dimethylbenzimidazole. Nicotinate D-ribonucleotide + Dimethylbenzimidazole <=> Nicotinate + N1-(5-Phospho-alpha-D-ribosyl)-5,6-dimethylbenzimidazole + H+ (R04148, EC 2.4.2.21). Catalysed by nicotinate-nucleotide--dimethylbenzimidazole phosphoribosyltransferase: cobT (I6I83_07135).
Step 7: N1-(5-Phospho-alpha-D-ribosyl)-5,6-dimethylbenzimidazole <=> alpha-Ribazole. N1-(5-Phospho-alpha-D-ribosyl)-5,6-dimethylbenzimidazole + H2O <=> alpha-Ribazole + Orthophosphate (R04594, EC 3.1.3.73). Catalysed by alpha-ribazole phosphatase: I6I83_07130.
Step 8: Adenosine-GDP-cobinamide + alpha-Ribazole <=> Cobamide coenzyme. Cobamide coenzyme + GMP <=> Adenosine-GDP-cobinamide + alpha-Ribazole (R05223, EC 2.7.8.26). Catalysed by adenosylcobinamide-GDP ribazoletransferase: cobS (I6I83_07125).

Riboflavin biosynthesis, plants and bacteria, GTP => riboflavin/FMN/FAD (module M00125, complete in this genome):
Step 1: GTP <=> 2,5-Diamino-6-(5-phospho-D-ribosylamino)pyrimidin-4(3H)-one. GTP + 4 H2O <=> Formate + 2,5-Diamino-6-(5-phospho-D-ribosylamino)pyrimidin-4(3H)-one + 2 Orthophosphate (R00425, EC 3.5.4.25). Catalysed by 3,4-dihydroxy 2-butanone 4-phosphate synthase / GTP cyclohydrolase II: I6I83_10610.
Step 2: 2,5-Diamino-6-(5-phospho-D-ribosylamino)pyrimidin-4(3H)-one <=> 5-Amino-6-(5'-phosphoribosylamino)uracil. 2,5-Diamino-6-(5-phospho-D-ribosylamino)pyrimidin-4(3H)-one + H2O <=> 5-Amino-6-(5'-phosphoribosylamino)uracil + Ammonia (R03459, EC 3.5.4.26). Catalysed by diaminohydroxyphosphoribosylaminopyrimidine deaminase / 5-amino-6-(5-phosphoribosylamino)uracil reductase: ribD (I6I83_10600).
Step 3: 5-Amino-6-(5'-phosphoribosylamino)uracil <=> 5-Amino-6-(5'-phospho-D-ribitylamino)uracil. 5-Amino-6-(5'-phospho-D-ribitylamino)uracil + NADP+ <=> 5-Amino-6-(5'-phosphoribosylamino)uracil + NADPH + H+ (R03458, EC 1.1.1.193). Catalysed by diaminohydroxyphosphoribosylaminopyrimidine deaminase / 5-amino-6-(5-phosphoribosylamino)uracil reductase: ribD.
Step 4: 5-Amino-6-(5'-phospho-D-ribitylamino)uracil <=> 5-Amino-6-(1-D-ribitylamino)uracil. 5-Amino-6-(5'-phospho-D-ribitylamino)uracil + H2O <=> 5-Amino-6-(1-D-ribitylamino)uracil + Orthophosphate (R07280, EC 3.1.3.104). Catalysed by 5-amino-6-(5-phospho-D-ribitylamino)uracil phosphatase: I6I83_07345.
Step 5: New starting compound: D-Ribulose 5-phosphate <=> L-3,4-Dihydroxybutan-2-one 4-phosphate. D-Ribulose 5-phosphate <=> L-3,4-Dihydroxybutan-2-one 4-phosphate + Formate (R07281, EC 4.1.99.12). Catalysed by 3,4-dihydroxy 2-butanone 4-phosphate synthase / GTP cyclohydrolase II: I6I83_10610.
Step 6: 5-Amino-6-(1-D-ribitylamino)uracil + L-3,4-Dihydroxybutan-2-one 4-phosphate <=> 6,7-Dimethyl-8-(D-ribityl)lumazine. 5-Amino-6-(1-D-ribitylamino)uracil + L-3,4-Dihydroxybutan-2-one 4-phosphate <=> 6,7-Dimethyl-8-(D-ribityl)lumazine + 2 H2O + Orthophosphate (R04457, EC 2.5.1.78). Catalysed by 6,7-dimethyl-8-ribityllumazine synthase: I6I83_10595.
Step 7: 6,7-Dimethyl-8-(D-ribityl)lumazine <=> Riboflavin. 2 6,7-Dimethyl-8-(D-ribityl)lumazine <=> Riboflavin + 5-Amino-6-(1-D-ribitylamino)uracil (R00066, EC 2.5.1.9). Catalysed by riboflavin synthase: ribE (I6I83_10605).
Step 8: Riboflavin <=> FMN. ATP + Riboflavin <=> ADP + FMN (R00549, EC 2.7.1.26). Catalysed by riboflavin kinase / FMN adenylyltransferase: I6I83_08100.
Step 9: FMN <=> FAD. ATP + FMN <=> Diphosphate + FAD (R00161, EC 2.7.7.2). Catalysed by riboflavin kinase / FMN adenylyltransferase: I6I83_08100.

Gluconeogenesis, oxaloacetate => fructose-6P (module M00003, complete in this genome):
Step 1: Oxaloacetate <=> Phosphoenolpyruvate. ATP + Oxaloacetate <=> ADP + Phosphoenolpyruvate + CO2 (R00341, EC 4.1.1.49). Catalysed by phosphoenolpyruvate carboxykinase (ATP): pckA (I6I83_05990).
Step 2: Phosphoenolpyruvate <=> 2-Phospho-D-glycerate. Reaction R00658 (eno), as in step 9 of module M00001.
Step 3: 2-Phospho-D-glycerate <=> 3-Phospho-D-glycerate. Reaction R01518 (gpmA), as in step 8 of module M00001.
Step 4: 3-Phospho-D-glycerate <=> 3-Phospho-D-glyceroyl phosphate. Reaction R01512 (I6I83_08500), as in step 7 of module M00001.
Step 5: 3-Phospho-D-glyceroyl phosphate <=> D-Glyceraldehyde 3-phosphate. Reaction R01061 (gap), as in step 6 of module M00001.
Step 6: D-Glyceraldehyde 3-phosphate <=> Glycerone phosphate. Reaction R01015 (I6I83_09825), as in step 5 of module M00001.
Step 7: Glycerone phosphate + D-Glyceraldehyde 3-phosphate <=> D-Fructose 1,6-bisphosphate. Reaction R01068 (I6I83_04495), as in step 4 of module M00001.
Step 8: D-Fructose 1,6-bisphosphate <=> D-Fructose 6-phosphate. D-Fructose 1,6-bisphosphate + H2O <=> D-Fructose 6-phosphate + Orthophosphate (R00762, EC 3.1.3.11). Catalysed by fructose-1,6-bisphosphatase II: glpX (I6I83_05785); fructose-1,6-bisphosphatase III: I6I83_07635.

UDP-MurNAc biosynthesis, Fru-6P => UDP-MurNAc (module M00995, complete in this genome):
Step 1: D-Fructose 6-phosphate <=> D-Glucosamine 6-phosphate. L-Glutamine + D-Fructose 6-phosphate <=> L-Glutamate + D-Glucosamine 6-phosphate (R00768, EC 2.6.1.16). Catalysed by glutamine---fructose-6-phosphate transaminase (isomerizing): glmS (I6I83_09460).
Step 2: D-Glucosamine 6-phosphate <=> alpha-D-Glucosamine 1-phosphate. alpha-D-Glucosamine 1-phosphate <=> D-Glucosamine 6-phosphate (R02060, EC 5.4.2.10). Catalysed by phosphoglucosamine mutase: I6I83_04740.
Step 3: alpha-D-Glucosamine 1-phosphate <=> N-Acetyl-alpha-D-glucosamine 1-phosphate. Acetyl-CoA + alpha-D-Glucosamine 1-phosphate <=> CoA + N-Acetyl-alpha-D-glucosamine 1-phosphate (R05332, EC 2.3.1.157). Catalysed by bifunctional UDP-N-acetylglucosamine pyrophosphorylase / glucosamine-1-phosphate N-acetyltransferase: glmU (I6I83_00275).
Step 4: N-Acetyl-alpha-D-glucosamine 1-phosphate <=> UDP-N-acetyl-alpha-D-glucosamine. UTP + N-Acetyl-alpha-D-glucosamine 1-phosphate <=> Diphosphate + UDP-N-acetyl-alpha-D-glucosamine (R00416, EC 2.7.7.23). Catalysed by bifunctional UDP-N-acetylglucosamine pyrophosphorylase / glucosamine-1-phosphate N-acetyltransferase: glmU.
Step 5: UDP-N-acetyl-alpha-D-glucosamine <=> UDP-N-acetyl-3-(1-carboxyvinyl)-D-glucosamine. Phosphoenolpyruvate + UDP-N-acetyl-alpha-D-glucosamine <=> UDP-N-acetyl-3-(1-carboxyvinyl)-D-glucosamine + Orthophosphate (R00660, EC 2.5.1.7). Catalysed by UDP-N-acetylglucosamine 1-carboxyvinyltransferase: murA (I6I83_10675).
Step 6: UDP-N-acetyl-3-(1-carboxyvinyl)-D-glucosamine <=> UDP-N-acetylmuramate. UDP-N-acetylmuramate + NAD+ <=> UDP-N-acetyl-3-(1-carboxyvinyl)-D-glucosamine + NADH + H+ (R03191, EC 1.3.1.98). Catalysed by UDP-N-acetylmuramate dehydrogenase: murB (I6I83_10335). Alternatively: UDP-N-acetylmuramate + NADP+ <=> UDP-N-acetyl-3-(1-carboxyvinyl)-D-glucosamine + NADPH + H+ (R03192, EC 1.3.1.98). Catalysed by UDP-N-acetylmuramate dehydrogenase: murB.

Threonine biosynthesis, aspartate => homoserine => threonine (module M00018, complete in this genome):
Step 1: L-Aspartate <=> 4-Phospho-L-aspartate. ATP + L-Aspartate <=> ADP + 4-Phospho-L-aspartate (R00480, EC 2.7.2.4). Catalysed by aspartate kinase: I6I83_07930.
Step 2: 4-Phospho-L-aspartate <=> L-Aspartate 4-semialdehyde. L-Aspartate 4-semialdehyde + Orthophosphate + NADP+ <=> 4-Phospho-L-aspartate + NADPH + H+ (R02291, EC 1.2.1.11). Catalysed by aspartate-semialdehyde dehydrogenase: asd (I6I83_07950).
Step 3: L-Aspartate 4-semialdehyde <=> L-Homoserine. L-Homoserine + NAD+ <=> L-Aspartate 4-semialdehyde + NADH + H+ (R01773, EC 1.1.1.3). Catalysed by homoserine dehydrogenase: I6I83_07935. Alternatively: L-Homoserine + NADP+ <=> L-Aspartate 4-semialdehyde + NADPH + H+ (R01775, EC 1.1.1.3). Catalysed by homoserine dehydrogenase: I6I83_07935.
Step 4: L-Homoserine <=> O-Phospho-L-homoserine. ATP + L-Homoserine <=> ADP + O-Phospho-L-homoserine (R01771, EC 2.7.1.39). Catalysed by homoserine kinase: I6I83_07945; homoserine kinase type II: I6I83_07080.
Step 5: O-Phospho-L-homoserine <=> L-Threonine. O-Phospho-L-homoserine + H2O <=> L-Threonine + Orthophosphate (R01466, EC 4.2.3.1). Catalysed by threonine synthase: I6I83_07940.

Histidine degradation, histidine => N-formiminoglutamate => glutamate (module M00045, complete in this genome):
Step 1: L-Histidine <=> Urocanate. L-Histidine <=> Urocanate + Ammonia (R01168, EC 4.3.1.3). Catalysed by histidine ammonia-lyase: hutH (I6I83_07670), hutH (I6I83_10060).
Step 2: Urocanate <=> 4-Imidazolone-5-propanoate. 4-Imidazolone-5-propanoate <=> Urocanate + H2O (R02914, EC 4.2.1.49). Catalysed by urocanate hydratase: I6I83_07665, I6I83_10035.
Step 3: 4-Imidazolone-5-propanoate <=> N-Formimino-L-glutamate. 4-Imidazolone-5-propanoate + H2O <=> N-Formimino-L-glutamate (R02288, EC 3.5.2.7). Catalysed by imidazolonepropionase: I6I83_07905, hutI (I6I83_10050).
Step 4: N-Formimino-L-glutamate <=> N-Formyl-L-glutamate. Reaction R02286. No gene is listed for this step.
Step 5: N-Formyl-L-glutamate <=> L-Glutamate. Reaction R00525. No gene is listed for this step.
Alternative to steps 4-5: N-Formimino-L-glutamate <=> L-Glutamate. N-Formimino-L-glutamate + H2O <=> L-Glutamate + Formamide (R02285, EC 3.5.3.8). Catalysed by formiminoglutamase: hutG (I6I83_08460). Alternatively: 5-Formiminotetrahydrofolate + L-Glutamate <=> Tetrahydrofolate + N-Formimino-L-glutamate (R02287, EC 2.1.2.5). Catalysed by glutamate formiminotransferase / 5-formyltetrahydrofolate cyclo-ligase: ftcD (I6I83_07900), ftcD (I6I83_10065).

Coenzyme A biosynthesis, pantothenate => CoA (module M00120, complete in this genome):
Step 1: Pantothenate <=> D-4'-Phosphopantothenate. ATP + Pantothenate <=> ADP + D-4'-Phosphopantothenate (R03018, EC 2.7.1.33). Catalysed by type III pantothenate kinase: I6I83_07805.
Step 2: D-4'-Phosphopantothenate <=> (R)-4'-Phosphopantothenoyl-L-cysteine. CTP + D-4'-Phosphopantothenate + L-Cysteine <=> CMP + Diphosphate + (R)-4'-Phosphopantothenoyl-L-cysteine (R04231, EC 6.3.2.5). Catalysed by phosphopantothenoylcysteine decarboxylase / phosphopantothenate---cysteine ligase: coaBC (I6I83_08080).
Step 3: (R)-4'-Phosphopantothenoyl-L-cysteine <=> Pantetheine 4'-phosphate. (R)-4'-Phosphopantothenoyl-L-cysteine <=> Pantetheine 4'-phosphate + CO2 (R03269, EC 4.1.1.36). Catalysed by phosphopantothenoylcysteine decarboxylase / phosphopantothenate---cysteine ligase: coaBC.
Step 4: Pantetheine 4'-phosphate <=> Dephospho-CoA. ATP + Pantetheine 4'-phosphate <=> Diphosphate + Dephospho-CoA (R03035, EC 2.7.7.3). Catalysed by pantetheine-phosphate adenylyltransferase: coaD (I6I83_03515).
Step 5: Dephospho-CoA <=> CoA. ATP + Dephospho-CoA <=> ADP + CoA (R00130, EC 2.7.1.24). Catalysed by dephospho-CoA kinase: I6I83_11175.

Biotin biosynthesis, pimeloyl-ACP/CoA => biotin (module M00123, complete in this genome):
Step 1: Pimeloyl-[acyl-carrier protein] <=> 8-Amino-7-oxononanoate. Pimeloyl-[acyl-carrier protein] + L-Alanine <=> 8-Amino-7-oxononanoate + Acyl-carrier protein + CO2 (R10124, EC 2.3.1.47). Catalysed by 8-amino-7-oxononanoate synthase: I6I83_07420.
Step 2: New starting compound: Pimeloyl-CoA <=> 8-Amino-7-oxononanoate. Pimeloyl-CoA + L-Alanine <=> 8-Amino-7-oxononanoate + CoA + CO2 (R03210, EC 2.3.1.47). Catalysed by 8-amino-7-oxononanoate synthase: I6I83_07420.
Step 3: 8-Amino-7-oxononanoate <=> 7,8-Diaminononanoate. S-Adenosyl-L-methionine + 8-Amino-7-oxononanoate <=> S-Adenosyl-4-methylthio-2-oxobutanoate + 7,8-Diaminononanoate (R03231, EC 2.6.1.62). Catalysed by adenosylmethionine---8-amino-7-oxononanoate aminotransferase: bioA (I6I83_06625).
Step 4: 7,8-Diaminononanoate <=> Dethiobiotin. ATP + 7,8-Diaminononanoate + CO2 <=> ADP + Orthophosphate + Dethiobiotin (R03182, EC 6.3.3.3). Catalysed by dethiobiotin synthetase: bioD (I6I83_06630).
Step 5: Dethiobiotin <=> Biotin. Dethiobiotin + Sulfur donor + 2 S-Adenosyl-L-methionine + 2 e- + 2 H+ <=> Biotin + 2 L-Methionine + 2 5'-Deoxyadenosine (R01078, EC 2.8.1.6). Catalysed by biotin synthase: bioB (I6I83_06635).

CMP-KDO biosynthesis, ribulose-5P => CMP-KDO (module M00063, complete in this genome):
Step 1: D-Ribulose 5-phosphate <=> D-Arabinose 5-phosphate. D-Arabinose 5-phosphate <=> D-Ribulose 5-phosphate (R01530, EC 5.3.1.13). Catalysed by arabinose-5-phosphate isomerase: I6I83_07190.
Step 2: D-Arabinose 5-phosphate <=> 3-Deoxy-D-manno-octulosonate 8-phosphate. 3-Deoxy-D-manno-octulosonate 8-phosphate + Orthophosphate <=> Phosphoenolpyruvate + D-Arabinose 5-phosphate + H2O (R03254, EC 2.5.1.55). Catalysed by 2-dehydro-3-deoxyphosphooctonate aldolase (KDO 8-P synthase): kdsA (I6I83_05440).
Step 3: 3-Deoxy-D-manno-octulosonate 8-phosphate <=> 3-Deoxy-D-manno-octulosonate. 3-Deoxy-D-manno-octulosonate 8-phosphate + H2O <=> 3-Deoxy-D-manno-octulosonate + Orthophosphate (R03350, EC 3.1.3.45). Catalysed by 3-deoxy-D-manno-octulosonate 8-phosphate phosphatase (KDO 8-P phosphatase): I6I83_03865.
Step 4: 3-Deoxy-D-manno-octulosonate <=> CMP-3-deoxy-D-manno-octulosonate. CTP + 3-Deoxy-D-manno-octulosonate <=> Diphosphate + CMP-3-deoxy-D-manno-octulosonate (R03351, EC 2.7.7.38). Catalysed by 3-deoxy-manno-octulosonate cytidylyltransferase (CMP-KDO synthetase): kdsB (I6I83_07585).

Galactose degradation, Leloir pathway, galactose => alpha-D-glucose-1P (module M00632, complete in this genome):
Step 1: D-Galactose <=> alpha-D-Galactose (R10619, EC 5.1.3.3). Catalysed by aldose 1-epimerase: I6I83_02330.
Step 2: alpha-D-Galactose <=> alpha-D-Galactose 1-phosphate. ATP + alpha-D-Galactose <=> ADP + alpha-D-Galactose 1-phosphate (R01092, EC 2.7.1.6). Catalysed by galactokinase: I6I83_00930.
Step 3: alpha-D-Galactose 1-phosphate + UDP-glucose <=> UDP-alpha-D-galactose + D-Glucose 1-phosphate. UDP-glucose + alpha-D-Galactose 1-phosphate <=> D-Glucose 1-phosphate + UDP-alpha-D-galactose (R00955, EC 2.7.7.12). Catalysed by UDPglucose--hexose-1-phosphate uridylyltransferase: I6I83_00935.
Step 4: UDP-alpha-D-galactose <=> UDP-glucose. UDP-glucose <=> UDP-alpha-D-galactose (R00291, EC 5.1.3.2). Catalysed by UDP-glucose 4-epimerase: galE (I6I83_00940).

Glycogen biosynthesis, glucose-1P => glycogen/starch (module M00854, complete in this genome):
Step 1: D-Glucose 1-phosphate <=> UDP-glucose. UTP + D-Glucose 1-phosphate <=> Diphosphate + UDP-glucose (R00289, EC 2.7.7.9). Catalysed by UTP--glucose-1-phosphate uridylyltransferase: galU (I6I83_05250).
Step 2: UDP-glucose <=> Amylose. Reaction R00292. No gene is listed for this step.
Step 3: From the substrate of step 1: D-Glucose 1-phosphate <=> ADP-glucose. ATP + D-Glucose 1-phosphate <=> Diphosphate + ADP-glucose (R00948, EC 2.7.7.27). Catalysed by glucose-1-phosphate adenylyltransferase: I6I83_07390, glgD (I6I83_07395).
Step 4: ADP-glucose <=> Amylose. ADP-glucose + Amylose <=> ADP + Amylose (R02421, EC 2.4.1.21). Catalysed by starch synthase: I6I83_07400.
Step 5: Amylose <=> Starch (R02110, EC 2.4.1.18). Catalysed by 1,4-alpha-glucan branching enzyme: glgB (I6I83_07385).

Phosphatidylethanolamine (PE) biosynthesis, PA => PS => PE (module M00093, complete in this genome):
Step 1: Phosphatidate <=> CDP-diacylglycerol. CTP + Phosphatidate <=> Diphosphate + CDP-diacylglycerol (R01799, EC 2.7.7.41). Catalysed by phosphatidate cytidylyltransferase: I6I83_04945, I6I83_05030.
Step 2: CDP-diacylglycerol <=> Phosphatidylserine. CDP-diacylglycerol + L-Serine <=> CMP + Phosphatidylserine (R01800, EC 2.7.8.8). Catalysed by CDP-diacylglycerol---serine O-phosphatidyltransferase: pssA (I6I83_06690).
Step 3: Phosphatidylserine <=> Phosphatidylethanolamine. Phosphatidylserine <=> Phosphatidylethanolamine + CO2 (R02055, EC 4.1.1.65). Catalysed by phosphatidylserine decarboxylase: I6I83_04625.

Cysteine biosynthesis, serine => cysteine (module M00021, complete in this genome):
Step 1: L-Serine <=> O-Acetyl-L-serine. L-Serine + Acetyl-CoA <=> O-Acetyl-L-serine + CoA (R00586, EC 2.3.1.30). Catalysed by serine O-acetyltransferase: cysE (I6I83_10620).
Step 2: O-Acetyl-L-serine + Hydrogen sulfide <=> L-Cysteine. O-Acetyl-L-serine + Hydrogen sulfide <=> L-Cysteine + Acetate (R00897, EC 2.5.1.47). Catalysed by cysteine synthase: cysK (I6I83_05455), I6I83_06280, cysK (I6I83_10615).

Phosphate acetyltransferase-acetate kinase pathway, acetyl-CoA => acetate (module M00579, complete in this genome):
Step 1: Acetyl-CoA <=> Acetyl phosphate. Acetyl-CoA + Orthophosphate <=> CoA + Acetyl phosphate (R00230, EC 2.3.1.8). Catalysed by phosphate acetyltransferase: pta (I6I83_05670); putative phosphotransacetylase: I6I83_03195.
Step 2: Acetyl phosphate <=> Acetate. ATP + Acetate <=> ADP + Acetyl phosphate (R00315, EC 2.7.2.1). Catalysed by acetate kinase: I6I83_05675.

Tetrahydrofolate biosynthesis, GTP => THF (module M00126, partly present):
Step 1: GTP <=> Formamidopyrimidine nucleoside triphosphate. GTP + H2O <=> Formamidopyrimidine nucleoside triphosphate (R00428, EC 3.5.4.16). Catalysed by GTP cyclohydrolase IA: folE (I6I83_01490).
Step 2: Formamidopyrimidine nucleoside triphosphate <=> 2,5-Diaminopyrimidine nucleoside triphosphate. Formamidopyrimidine nucleoside triphosphate + H2O <=> 2,5-Diaminopyrimidine nucleoside triphosphate + Formate (R05046, EC 3.5.4.16). Catalysed by GTP cyclohydrolase IA: folE.
